Cardiolipin Biosynthesis CL(18:4(6Z,9Z,12Z,15Z)/18:4(6Z,9Z,12Z,15Z)/16:0/20:5(5Z,8Z,11Z,14Z,17Z)) (SMP0660630)

Organism: Rattus norvegicus
Category: Metabolite Pathway / Metabolic

Description
Cardiolipin (CL) is an important component of the inner mitochondrial membrane where it constitutes about 20% of the total lipid composition. It is essential for the optimal function of numerous enzymes that are involved in mitochondrial energy metabolism (Wikipedia). Cardiolipin biosynthesis occurs mainly in the mitochondria, but there also exists an alternative synthesis route for CDP-diacylglycerol that takes place in the endoplasmic reticulum. This second route may supplement this pathway. All membrane-localized enzymes are coloured dark green in the image. First, dihydroxyacetone phosphate (or glycerone phosphate) from glycolysis is used by the cytosolic enzyme glycerol-3-phosphate dehydrogenase [NAD(+)] to synthesize sn-glycerol 3-phosphate. Second, the mitochondrial outer membrane enzyme glycerol-3-phosphate acyltransferase esterifies an acyl-group to the sn-1 position of sn-glycerol 3-phosphate to form 1-acyl-sn-glycerol 3-phosphate (lysophosphatidic acid or LPA). Third, the enzyme 1-acyl-sn-glycerol-3-phosphate acyltransferase converts LPA into phosphatidic acid (PA or 1,2-diacyl-sn-glycerol 3-phosphate) by esterifying an acyl-group to the sn-2 position of the glycerol backbone. PA is then transferred to the inner mitochondrial membrane to continue cardiolipin synthesis. Fourth, magnesium-dependent phosphatidate cytidylyltransferase catalyzes the conversion of PA into CDP-diacylglycerol. Fifth, CDP-diacylglycerol--glycerol-3-phosphate 3-phosphatidyltransferase synthesizes phosphatidylglycerophosphate (PGP). Sixth, phosphatidylglycerophosphatase and protein-tyrosine phosphatase dephosphorylates PGP to form phosphatidylglycerol (PG). Last, cardiolipin synthase catalyzes the synthesis of cardiolipin by transferring a phosphatidyl group from a second CDP-diacylglycerol to PG. It requires a divalent metal cation cofactor.

References
PMID 15057822, PMID 22673903, PMID 15489334, PMID 15632090